Path2Models BMID000000140333: Glycolysis / Gluconeogenesis
Organism: Phycisphaera mikurensis (strain NBRC 102666 / KCTC 22515 / FYK2301M01)
35 reactions and 30 genes.
The model assigns no subsystems; reactions are grouped by the KEGG pathway of their KEGG reaction, so a group may be only a fragment of its pathway. Arrows are two-way because the pipeline did not curate directions.

reaction | equation | compartment | EC | gene rule | PMID
D-fructose-1,6-bisphosphate D-glyceraldehyde-3-phosphate-lyase (glycerone-phosphate-forming) | D-fructofuranose 1,6-bisphosphate(4-) <=> D-glyceraldehyde 3-phosphate + glycerone phosphate | intracellular | 4.1.2.13 | PSMK_29360 | -
D-glyceraldehyde-3-phosphate:NAD+ oxidoreductase (phosphorylating) | H(+) + NADH(2-) + 3-phosphonato-D-glyceroyl phosphate(4-) <=> D-glyceraldehyde 3-phosphate + NAD(+) + phosphate | intracellular | 1.2.1.12, 1.2.1.13, 1.2.1.59 | PSMK_19230 | -
D-glyceraldehyde-3-phosphate aldose-ketose-isomerase | glycerone phosphate <=> D-glyceraldehyde 3-phosphate | intracellular | 5.3.1.1 | PSMK_05150 | -
D-glyceraldehyde-3-phosphate:NADP+ oxidoreductase (phosphorylating) | H(+) + 3-phosphonato-D-glyceroyl phosphate(4-) + NADPH <=> NADP(+) + D-glyceraldehyde 3-phosphate + phosphate | intracellular | 1.2.1.13, 1.2.1.59 | PSMK_19230 | -
Ethanol:NADP+ oxidoreductase | H(+) + NADPH + acetaldehyde <=> ethanol + NADP(+) | intracellular | 1.1.1.1, 1.1.1.184, 1.1.1.191, 1.1.1.2, 1.1.1.21, 1.1.1.215, 1.1.1.263, 1.1.1.265, 1.1.1.283, 1.1.1.71, 1.1.1.72, 1.1.1.79, 1.1.1.91 | PSMK_20890 | -
ethanol:NAD+ oxidoreductase | H(+) + NADH(2-) + acetaldehyde <=> ethanol + NAD(+) | intracellular | 1.1.1.1, 1.1.1.6, 1.1.1.71, 1.1.1.78 | PSMK_20890 | -
ethanol:cytochrome c oxidoreductase | 2 H(+) + 2 ferrocytochrome c + acetaldehyde <=> 2 ferricytochrome c + ethanol | intracellular | 1.1.2.8 | PSMK_20890 | -
ethanol:cytochrome c oxidoreductase | 2 H(+) + 2 a reduced cytochrome cL + acetaldehyde <=> ethanol + 2 Cytochrome cL | intracellular | 1.1.2.7 | PSMK_20890 | -
enzyme N6-(dihydrolipoyl)lysine:NAD+ oxidoreductase | H(+) + NADH(2-) + Enzyme N6-(lipoyl)lysine <=> dihydrolipoylprotein + NAD(+) | intracellular | 1.8.1.4 | PSMK_03020 or PSMK_08090 or PSMK_03390 or PSMK_18090 or PSMK_18610 or PSMK_31640 or PSMK_10410 or PSMK_00250 or PSMK_00290 or PSMK_12640 | -
acetyl-CoA:enzyme N6-(dihydrolipoyl)lysine S-acetyltransferase | dihydrolipoylprotein + acetyl-CoA(4-) <=> CoA + [Dihydrolipoyllysine-residue acetyltransferase] S-acetyldihydrolipoyllysine | intracellular | 2.3.1.12 | PSMK_12640 or PSMK_00250 or PSMK_00290 or PSMK_03020 or PSMK_08090 | -
R03270 | H(+) + [Dihydrolipoyllysine-residue acetyltransferase] S-acetyldihydrolipoyllysine + Thiamine diphosphate <=> 2-Hydroxyethyl-ThPP + Enzyme N6-(lipoyl)lysine | intracellular | 1.2.4.1 | PSMK_00250 or PSMK_00290 or PSMK_03020 or PSMK_08090 or PSMK_12640 | -
pyruvate:thiamin diphosphate acetaldehydetransferase (decarboxylating) | H(+) + H(+) + pyruvate + Thiamine diphosphate <=> CO(2) + 2-Hydroxyethyl-ThPP | intracellular | 1.2.4.1, 2.2.1.6, 4.1.1.1 | PSMK_00250 or PSMK_00290 or PSMK_18950 or PSMK_22900 or PSMK_03020 or PSMK_08090 or PSMK_12640 | -
ATP:oxaloacetate carboxy-lyase (transphosphorylating;phosphoenolpyruvate-forming) | CO(2) + ADP + phosphoenolpyruvate <=> ATP + oxaloacetate | intracellular | 4.1.1.49 | PSMK_26370 or PSMK_06220 | -
GTP:oxaloacetate carboxy-lyase (adding GTP;phosphoenolpyruvate-forming) | H(+) + oxaloacetate + GTP <=> CO(2) + GDP(2-) + phosphoenolpyruvate | intracellular | 4.1.1.32 | PSMK_06220 or PSMK_26370 | -
pyruvate:ferredoxin 2-oxidoreductase (CoA-acetylating) | H(+) + CO(2) + reduced ferredoxin + acetyl-CoA(4-) <=> CoA + oxidized ferredoxin + pyruvate | intracellular | 1.2.7.-, 1.2.7.1 | PSMK_00250 or PSMK_00290 or PSMK_03020 or PSMK_08090 or PSMK_12640 | -
ATP:pyruvate 2-O-phosphotransferase | pyruvate + ATP <=> H(+) + ADP + phosphoenolpyruvate | intracellular | 2.7.1.40 | PSMK_25520 or PSMK_10720 | -
2-phospho-D-glycerate hydro-lyase (phosphoenolpyruvate-forming) | H2O + phosphoenolpyruvate <=> 2-phospho-D-glycerate | intracellular | 4.2.1.11 | PSMK_22990 | -
2-Phospho-D-glycerate 2,3-phosphomutase | 3-phospho-D-glycerate <=> 2-phospho-D-glycerate | intracellular | 5.4.2.1, 5.4.2.4 | PSMK_13610 or PSMK_15050 | -
ITP:oxaloacetate carboxy-lyase (adding ITP; phosphoenolpyruvate-forming) | H(+) + CO(2) + phosphoenolpyruvate + IDP <=> ITP(3-) + oxaloacetate | intracellular | 4.1.1.32, 4.1.1.49 | PSMK_06220 or PSMK_26370 | -
ATP:D-fructose-6-phosphate 1-phosphotransferase | H(+) + D-fructofuranose 1,6-bisphosphate(4-) + ADP <=> ATP + beta-D-fructofuranose 6-phosphate(2-) | intracellular | 2.7.1.11 | PSMK_31710 or PSMK_06290 | -
D-Fructose-1,6-bisphosphate 1-phosphohydrolase | H2O + D-fructofuranose 1,6-bisphosphate(4-) <=> beta-D-fructofuranose 6-phosphate(2-) + phosphate | intracellular | 3.1.3.11 | PSMK_06290 or PSMK_31710 | -
alpha-D-Glucose 6-phosphate ketol-isomerase | beta-D-fructofuranose 6-phosphate(2-) <=> alpha-D-glucose 6-phosphate(2-) | intracellular | 5.3.1.9 | PSMK_27490 | -
alpha-D-Glucose 6-phosphate ketol-isomerase | alpha-D-glucose 6-phosphate(2-) <=> beta-D-glucose 6-phosphate(2-) | intracellular | 5.1.3.15, 5.3.1.9 | PSMK_27490 or PSMK_31740 | -
D-glucose-6-phosphate aldose-ketose-isomerase | beta-D-fructofuranose 6-phosphate(2-) <=> beta-D-glucose 6-phosphate(2-) | intracellular | 5.3.1.9 | PSMK_27490 | -
ATP:beta-D-glucose 6-phosphotransferase | H(+) + beta-D-glucose 6-phosphate(2-) + ADP <=> beta-D-glucose + ATP | intracellular | 2.7.1.1, 2.7.1.2 | PSMK_28480 | -
Polyphosphate:D-glucose 6-phosphotransferase | beta-D-glucose + an oligophosphate <=> an oligophosphate + beta-D-glucose 6-phosphate(2-) | intracellular | 2.7.1.63 | PSMK_28480 | -
Polyphosphate:D-glucose 6-phosphotransferase | an oligophosphate + alpha-D-glucose <=> an oligophosphate + alpha-D-glucose 6-phosphate(2-) | intracellular | 2.7.1.63 | PSMK_28480 | -
ATP:alpha-D-glucose 6-phosphotransferase | H(+) + alpha-D-glucose 6-phosphate(2-) + ADP <=> ATP + alpha-D-glucose | intracellular | 2.7.1.1, 2.7.1.2 | PSMK_28480 | -
alpha-D-Glucose 6-phosphate phosphohydrolase | H2O + alpha-D-glucose 6-phosphate(2-) <=> phosphate + alpha-D-glucose | intracellular | 3.1.3.9 | PSMK_28480 | -
ADP:D-glucose 6-phosphotransferase | H(+) + AMP + alpha-D-glucose 6-phosphate(2-) <=> ADP + alpha-D-glucose | intracellular | 2.7.1.147 | PSMK_28480 | -
ADP:D-glucose 6-phosphotransferase | H(+) + AMP + beta-D-glucose 6-phosphate(2-) <=> beta-D-glucose + ADP | intracellular | 2.7.1.147 | PSMK_28480 | -
ADP:D-fructose-6-phosphate 1-phosphotransferase | H(+) + AMP + D-fructofuranose 1,6-bisphosphate(4-) <=> ADP + beta-D-fructofuranose 6-phosphate(2-) | intracellular | 2.7.1.146 | PSMK_06290 or PSMK_31710 | -
ATP:3-phospho-D-glycerate 1-phosphotransferase | 3-phosphonato-D-glyceroyl phosphate(4-) + ADP <=> 3-phospho-D-glycerate + ATP | intracellular | 2.7.2.3 | PSMK_12530 | -
Acetate:CoA ligase (AMP-forming) | diphosphate(3-) + AMP + acetyl-CoA(4-) <=> CoA + acetate + ATP | intracellular | 6.2.1.1 | PSMK_22510 | -
Acetate:CoA ligase (ADP-forming) | CoA + acetate + ATP <=> acetyl-CoA(4-) + ADP + phosphate | intracellular | 6.2.1.13 | PSMK_22510 | -